One subsystem of L_lactis_310 (DriesClose/Validation-PaRMMoSaHN), a genome-scale metabolic model of an organism or community that the file does not name: 9 reactions and 2 genes.

1. quinone reductase, EC 7.1.1.2, 1.6.5.3
   H+ + NADH + Menaquinone 7 → NAD + mql7  (cytosol)
   Genes: MAHDIM_00650 or MAHDIM_02340

2. NADH:quinone oxidoreductase, EC 1.6.5.2
   H+ + NADH + Chinone → NAD + Quinol  (cytosol)
   Genes: MAHDIM_00650

3. quinone reductase, EC 7.1.1.2, 1.6.5.3
   H+ + NADH + 2-Demethylmenaquinone 8 → NAD + 2-Demethylmenaquinol 8  (cytosol)
   Genes: MAHDIM_00650 or MAHDIM_02340

4. quinone reductase, EC 1.6.5.2
   H+ + NADPH + Ubiquinone-8 → NADP + Ubiquinol-8  (cytosol)
   Genes: MAHDIM_00650

5. quinone reductase, EC 1.6.5.2
   H+ + NADPH + 2-Demethylmenaquinone 8 → NADP + 2-Demethylmenaquinol 8  (cytosol)
   Genes: MAHDIM_00650

6. quinone reductase, EC 1.6.5.2
   H+ + NADPH + Menaquinone6 → NADP + Menaquinol6  (cytosol)
   Genes: MAHDIM_00650

7. quinone reductase, EC 1.6.5.2
   H+ + NADPH + 2-demethylmenaquinone-6 → NADP + 2-[(2E,6E,10E,14E,18E)-3,7,11,15,19,23-hexamethyltetracosa-2,6,10,14,18,22-hexaen-1-yl]naphthalene-1,4-diol  (cytosol)
   Genes: MAHDIM_00650

8. quinone reductase, EC 1.6.5.2
   H+ + NADH + 2-demethylmenaquinone-6 → NAD + 2-[(2E,6E,10E,14E,18E)-3,7,11,15,19,23-hexamethyltetracosa-2,6,10,14,18,22-hexaen-1-yl]naphthalene-1,4-diol  (cytosol)
   Genes: MAHDIM_00650

9. quinone reductase, EC 1.6.5.2
   H+ + NADH + Menaquinone6 → NAD + Menaquinol6  (cytosol)
   Genes: MAHDIM_00650

Subsystem: vitamin K-epoxide cycle